One subsystem of AGORA 1.03 Alistipes onderdonkii DSM 19147, a genome-scale metabolic model of Alistipes onderdonkii DSM 19147: 25 reactions and 36 genes.

- ethanol + Nicotinamide adenine dinucleotide <=> acetaldehyde + proton + Nicotinamide adenine dinucleotide - reduced in the cytosol. alcohol dehydrogenase (ethanol) (EC 1.1.1.1, 1.1.1.71), encoded by g.29550.CDS.625 or g.29550.CDS.625.
- D-Glycerate 2-phosphate <=> Water + Phosphoenolpyruvate in the cytosol. Enolase (EC 4.2.1.11), encoded by 1120974.3.peg.2863.
- ADP + proton + Phosphoenolpyruvate => ATP + pyruvate in the cytosol. Pyruvate Kinase (EC 2.7.1.40), encoded by g.29550.CDS.3221.
- ATP + hydrogenphosphate + pyruvate => AMP + proton + Phosphoenolpyruvate + Diphosphate in the cytosol. Pyruvate,phosphate dikinase. (EC 2.7.9.1), encoded by g.29550.CDS.3184.
- ATP + Water + pyruvate => AMP + 2 proton + Phosphoenolpyruvate + hydrogenphosphate in the cytosol. phosphoenolpyruvate synthase (EC 2.7.9.2), encoded by g.29550.CDS.1235.
- ATP + D-Fructose 1-phosphate => ADP + D-Fructose 1,6-bisphosphate + proton in the cytosol. fructose-1-phosphate kinase (EC 2.7.1.56), encoded by g.29550.CDS.2978.
- D-Fructose 1,6-bisphosphate <=> Dihydroxyacetone phosphate + Glyceraldehyde 3-phosphate in the cytosol. Fructose-Bisphosphate Aldolase (EC 4.1.2.13), encoded by 1120974.3.peg.1571 or 1120974.3.peg.1809.
- Dihydroxyacetone phosphate <=> Glyceraldehyde 3-phosphate in the cytosol. Triose-Phosphate Isomerase (EC 5.3.1.1), encoded by 1120974.3.peg.1371.
- Glyceraldehyde 3-phosphate + Nicotinamide adenine dinucleotide + hydrogenphosphate <=> 3-Phospho-D-glyceroyl phosphate + proton + Nicotinamide adenine dinucleotide - reduced in the cytosol. Glyceraldehyde-3-Phosphate Dehydrogenase (EC 1.2.1.12, 1.2.1.59), encoded by 1120974.3.peg.2969.
- 3-Phospho-D-glyceroyl phosphate <=> 2,3-bisphosphonato-D-glycerate(5-) + proton in the cytosol. Diphosphoglyceromutase (EC 5.4.2.4), encoded by g.29550.CDS.1744.
- 3-Phospho-D-glycerate + ATP <=> 3-Phospho-D-glyceroyl phosphate + ADP in the cytosol. Phosphoglycerate Kinase (EC 2.7.2.3), encoded by 1120974.3.peg.2127.
- D-Fructose 1,6-bisphosphate + Water => D-Fructose 6-phosphate + hydrogenphosphate in the cytosol. Fructose-Bisphosphatase (EC 3.1.3.11), encoded by g.29550.CDS.514.
- beta-D-glucose 6-phosphate <=> D-Fructose 6-phosphate in the cytosol. beta-D-Glucose 6-phosphate ketol-isomerase (EC 5.3.1.9), encoded by g.29550.CDS.1793.
- ATP + D-Fructose 6-phosphate => ADP + D-Fructose 1,6-bisphosphate + proton in the cytosol. Phosphofructokinase (EC 2.7.1.11), encoded by 1120974.3.peg.1018 or 1120974.3.peg.421.
- D-Glucose 6-phosphate <=> D-Fructose 6-phosphate in the cytosol. Glucose-6-Phosphate Isomerase (EC 5.3.1.9), encoded by 1120974.3.peg.1195.
- beta D-glucose <=> D-glucose in the cytosol. aldose 1-epimerase (glucose), reversible, encoded by g.29550.CDS.18 or g.29550.CDS.999 or g.29550.CDS.2479.
- ATP + D-glucose => ADP + D-Glucose 6-phosphate + proton in the cytosol. Hexokinase (D-Glucose:ATP) (EC 2.7.1.1, 2.7.1.2), encoded by 1120974.3.peg.1705 or 1120974.3.peg.2657 or 1120974.3.peg.883.
- D-Glucose 6-phosphate <=> beta-D-glucose 6-phosphate in the cytosol. alpha-D-Glucose 6-phosphate ketol-isomerase (EC 5.1.3.15, 5.3.1.9), encoded by g.29550.CDS.1793.
- beta D-Glucose 1-phosphate <=> beta-D-glucose 6-phosphate in the cytosol. phosphoglucomutase, encoded by g.29550.CDS.129 or g.29550.CDS.129.
- D-Glucose 1-phosphate <=> D-Glucose 6-phosphate in the cytosol. Phosphoglucomutase (EC 5.4.2.2, 5.4.2.5, 5.4.2.8), encoded by g.29550.CDS.933 or g.29550.CDS.129.
- ATP + beta D-glucose => ADP + beta-D-glucose 6-phosphate + proton in the cytosol. ATPD-glucose 6-phosphotransferase, encoded by g.29550.CDS.756 or g.29550.CDS.2323 or g.29550.CDS.1989.
- dihydrolipoamide + Nicotinamide adenine dinucleotide => proton + lipoamide + Nicotinamide adenine dinucleotide - reduced in the cytosol. pyruvate dehydrogenase (dihydrolipoamide dehydrogenase), encoded by g.29550.CDS.1118 or g.29550.CDS.1118 or g.29550.CDS.2876.
- GTP + Oxaloacetate => carbon dioxide + GDP + Phosphoenolpyruvate in the cytosol. Phosphoenolpyruvate Carboxykinase (GTP), encoded by g.29550.CDS.2037.
- ATP + D-Tagatose 6-phosphate => ADP + proton + D-Tagatose 1,6-biphosphate in the cytosol. Phosphofructokinase (EC 2.7.1.11, 2.7.1.144, 2.7.1.56), encoded by (g.29550.CDS.581 or g.29550.CDS.1368) or g.29550.CDS.3163 or g.29550.CDS.2978.
- D-Glycerate 2-phosphate <=> 3-Phospho-D-glycerate in the cytosol. Phosphoglycerate Mutase (EC 5.4.2.1, 5.4.2.11, 5.4.2.12), encoded by 1120974.3.peg.1811 or 1120974.3.peg.638.

Subsystem: Glycolysis/gluconeogenesis